# Cardiolipin Biosynthesis CL(14:1(9Z)/18:1(9Z)/18:2(9Z,12Z)/20:4(5Z,8Z,11Z,14Z)) (SMP0097467, PW098490)

Organism: Drosophila melanogaster
Category: Metabolic

## Summary
Cardiolipin (CL) is an important component of the inner mitochondrial membrane where it constitutes about 20% of the total lipid composition. It is essential for the optimal function of numerous enzymes that are involved in mitochondrial energy metabolism (Wikipedia). Cardiolipin biosynthesis occurs mainly in the mitochondria, but there also exists an alternative synthesis route for CDP-diacylglycerol that takes place in the endoplasmic reticulum. This second route may supplement this pathway. All membrane-localized enzymes are coloured dark green in the image. First, dihydroxyacetone phosphate (or glycerone phosphate) from glycolysis is used by the cytosolic enzyme glycerol-3-phosphate dehydrogenase [NAD(+)] to synthesize sn-glycerol 3-phosphate. Second, the mitochondrial outer membrane enzyme glycerol-3-phosphate acyltransferase esterifies an acyl-group to the sn-1 position of sn-glycerol 3-phosphate to form 1-acyl-sn-glycerol 3-phosphate (lysophosphatidic acid or LPA). Third, the enzyme 1-acyl-sn-glycerol-3-phosphate acyltransferase converts LPA into phosphatidic acid (PA or 1,2-diacyl-sn-glycerol 3-phosphate) by esterifying an acyl-group to the sn-2 position of the glycerol backbone. PA is then transferred to the inner mitochondrial membrane to continue cardiolipin synthesis. Fourth, magnesium-dependent phosphatidate cytidylyltransferase catalyzes the conversion of PA into CDP-diacylglycerol. Fifth, CDP-diacylglycerol--glycerol-3-phosphate 3-phosphatidyltransferase synthesizes phosphatidylglycerophosphate (PGP). Sixth, phosphatidylglycerophosphatase and protein-tyrosine phosphatase dephosphorylates PGP to form phosphatidylglycerol (PG). Last, cardiolipin synthase catalyzes the synthesis of cardiolipin by transferring a phosphatidyl group from a second CDP-diacylglycerol to PG. It requires a divalent metal cation cofactor.

## Reactions and transport
1. NADH + Dihydroxyacetone phosphate + Hydrogen Ion => NAD + Glycerol 3-phosphate; catalysed by Glycerol-3-phosphate dehydrogenase [NAD(+)], cytoplasmic (Gpdh)
2. Myristoleoyl-CoA + Glycerol 3-phosphate => Coenzyme A + LPA(14:1(9Z)/0:0); catalysed by BcDNA.GH07066 (mino)
3. Oleoyl-CoA + LPA(14:1(9Z)/0:0) => Coenzyme A + PA(14:1(9Z)/18:1(9Z)); catalysed by 1-acyl-sn-glycerol-3-phosphate acyltransferase (Agpat1)
4. Transport: PA(14:1(9Z)/18:1(9Z)) [Mitochondrial Outer Membrane] => PA(14:1(9Z)/18:1(9Z)) [Mitochondrial Inner Membrane]
5. Cytidine triphosphate + PA(14:1(9Z)/18:1(9Z)) => CDP-DG(14:1(9Z)/18:1(9Z)) + Pyrophosphate; catalysed by Phosphatidate cytidylyltransferase (CdsA-RA); EC 2.7.7.41
6. CDP-DG(14:1(9Z)/18:1(9Z)) + Glycerol 3-phosphate => Cytidine monophosphate + PGP(14:1(9Z)/18:1(9Z)); catalysed by CDP-diacylglycerol--glycerol-3-phosphate 3-phosphatidyltransferase (PL D); EC 2.7.8.5
7. Water + PGP(14:1(9Z)/18:1(9Z)) => PG(14:1(9Z)/18:1(9Z)) + Phosphate; catalysed by Phosphatidylglycerophosphatase and protein-tyrosine phosphatase 1 (PTPMT1)
8. CDP-DG(18:2(9Z,12Z)/20:4(5Z,8Z,11Z,14Z)) + PG(14:1(9Z)/18:1(9Z)) => Cytidine monophosphate + CL(14:1(9Z)/18:1(9Z)/18:2(9Z,12Z)/20:4(5Z,8Z,11Z,14Z)); catalysed by Probable cardiolipin synthase (CMP-forming) (CLS)

## Linked pathways
Glycolysis via Dihydroxyacetone phosphate

## Proteins
Phosphatidate cytidylyltransferase (CdsA-RA, B6IDT4); BcDNA.GH07066 (mino, Q9Y137); 1-acyl-sn-glycerol-3-phosphate acyltransferase (Agpat1, Q9VYJ4); Glycerol-3-phosphate dehydrogenase [NAD(+)], cytoplasmic (Gpdh, Q9VML0); CDP-diacylglycerol--glycerol-3-phosphate 3-phosphatidyltransferase (PL D, Q9VE36); Phosphatidylglycerophosphatase and protein-tyrosine phosphatase 1 (PTPMT1, Q9VCI6); Probable cardiolipin synthase (CMP-forming) (CLS, Q9VBN4)

## Metabolites
CDP-DG(14:1(9Z)/18:1(9Z)); CDP-DG(18:2(9Z,12Z)/20:4(5Z,8Z,11Z,14Z)); CL(14:1(9Z)/18:1(9Z)/18:2(9Z,12Z)/20:4(5Z,8Z,11Z,14Z)); Coenzyme A; Cytidine monophosphate; Cytidine triphosphate; Dihydroxyacetone phosphate; Glycerol 3-phosphate; Hydrogen Ion; LPA(14:1(9Z)/0:0); Myristoleoyl-CoA; NAD; NADH; Oleoyl-CoA; PA(14:1(9Z)/18:1(9Z)); PG(14:1(9Z)/18:1(9Z)); PGP(14:1(9Z)/18:1(9Z)); Phosphate; Pyrophosphate; Water